NAD metabolism in Enterococcus faecalis B4008
Subsystem of AGORA2 Enterococcus faecalis B4008, a genome-scale metabolic model of Enterococcus faecalis B4008, version 2.01. It holds 11 reactions and 9 genes.

reaction | equation | compartment | EC | gene rule | PMID
NADK: NAD Kinase | ATP + NAD+ → ADP + H+ + NADP+ | cytosol | 2.7.1.23 | SQ5_RS15695 | -
NADK2: NAD kinase (dTTP) | dTTP + NAD+ → dTDP + H+ + NADP+ | cytosol | 2.7.1.23 | SQ5_RS15695 | -
NPR: NADH peroxidase | Hydrogen peroxide + H+ + NADH → 2 H2O + NAD+ | cytosol | - | SQ5_RS12580 | -
PNP: Purine-Nucleoside Phosphorylase | phosphate + N-Ribosylnicotinamide ⇌ H+ + Nicotinamide + alpha-D-Ribose 1-phosphate | cytosol | 2.4.2.-, 2.4.2.1 | (SQ5_RS04890 or SQ5_RS04895) or SQ5_RS04890 | -
NNAM: nicotinamidase | H2O + Nicotinamide → Nicotinate + Ammonium | cytosol | 3.5.1.19 | SQ5_RS18510 | -
NAPRT: NAPRTase | H+ + Nicotinate + 5-Phospho-alpha-D-ribose 1-diphosphate → Nicotinate D-ribonucleotide + Diphosphate | cytosol | 2.4.2.11 | SQ5_RS15495 | -
NNATr: Nicotinate-Nucleotide Adenylyltransferase | ATP + H+ + Nicotinate D-ribonucleotide → Deamino-NAD+ + Diphosphate | cytosol | 2.7.7.1, 2.7.7.18 | 1157399.3.2737_4.peg | -
NADS1: NAD synthase (nh3) | ATP + Deamino-NAD+ + Ammonium → AMP + H+ + NAD+ + Diphosphate | cytosol | 6.3.1.5, 6.3.5.1 | 1157399.3.2509.peg | -
NNDMBRT: Nicotinate-nucleotide dimethylbenzimidazole phosphoribosyltransferase | 5,6-Dimethylbenzimidazole + Nicotinate D-ribonucleotide → N1-(5-Phospho-alpha-D-ribosyl)-5,6-dimethylbenzimidazole + H+ + Nicotinate | cytosol | 2.4.2.21 | - | -
NP1_r: nucleotide phosphatase | H+ + Nicotinate + alpha-D-Ribose 1-phosphate ⇌ Nicotinate D-ribonucleoside + phosphate | cytosol | 2.4.2.1 | SQ5_RS04890 or SQ5_RS04895 | -
NT5C: Nicotinate D-Ribonucleotide Phosphohydrolase | H2O + Nicotinate D-ribonucleotide → Nicotinate D-ribonucleoside + phosphate | cytosol | 3.1.3.-, 3.1.3.5 | SQ5_RS04505 | -